# Sulfur cycle - Burkholderia sp. MS389
KEGG pathway burm01320
Organism: Burkholderia sp. MS389 (Prokaryotes > Bacteria > Betaproteobacteria > Burkholderia)
Projected from a reference pathway through KEGG orthologs, so not all of it need apply to this organism.
Only part of this genome's gene assignments is listed here.
Class: Pathway map

[Assimilatory sulfate reduction, sulfate => H2S (module M00176, complete in this genome)]
1) Sulfate => Adenylyl sulfate. ATP + Sulfate <=> Diphosphate + Adenylyl sulfate (R00529, EC 2.7.7.4). Catalysed by sulfate adenylyltransferase subunit 1: GJG85_13095; sulfate adenylyltransferase subunit 2: cysD (GJG85_13100).
2) Adenylyl sulfate => 3'-Phosphoadenylyl sulfate. ATP + Adenylyl sulfate <=> ADP + 3'-Phosphoadenylyl sulfate (R00509, EC 2.7.1.25). Catalysed by adenylylsulfate kinase: cysC (GJG85_03895).
3) 3'-Phosphoadenylyl sulfate => Sulfite. Thioredoxin + 3'-Phosphoadenylyl sulfate <=> Thioredoxin disulfide + Sulfite + Adenosine 3',5'-bisphosphate (R02021, EC 1.8.4.8). Catalysed by phosphoadenosine phosphosulfate reductase: GJG85_13105.
4) Sulfite => Hydrogen sulfide. Hydrogen sulfide + 3 NADP+ + 3 H2O <=> Sulfite + 3 NADPH + 3 H+ (R00858, EC 1.8.1.2). Catalysed by sulfite reductase (NADPH) flavoprotein alpha-component: GJG85_19450; sulfite reductase (NADPH) hemoprotein beta-component: GJG85_13115, GJG85_19310.

[Further reactions]
Thiosulfate => Sulfate. Thiosulfate + 5 H2O + 8 Ferricytochrome c <=> 2 Sulfate + 8 Ferrocytochrome c + 10 H+ (R10151). Catalysed by sulfane dehydrogenase subunit SoxC: soxC (GJG85_33140); S-disulfanyl-L-cysteine oxidoreductase SoxD: GJG85_33145.

[Modules complete in this genome]
Assimilatory sulfate reduction, sulfate => H2S (M00176)
